AGORA2 Escherichia coli BL21DE3: Unassigned
Organism: Escherichia coli BL21DE3
5 reactions and 8 genes.

1. Propanoate:CoA ligase (AMP-forming) irreversible
   ATP + H+ + Propionate → Propinol adenylate + Diphosphate  (cytosol)
   Genes: B21_RS20740 or WP_000078239.1

2. Propinol Adenylate:Coa Ligase (AMP-Forming) Ec:6.2.1.17 Ec:6.2.1.1
   Propinol adenylate + CoA ⇌ AMP + H+ + Propanoyl-CoA  (cytosol)
   Genes: WP_000078239.1 or B21_RS20740
   MetaNetX MNXR5630

3. ATP:(R)-Glycerate 3-Phosphotransferase Ec:2.7.1.31
   ATP + D-glycerate → 3-Phospho-D-glycerate + ADP + H+  (cytosol)
   Genes: (B21_RS02415 or WP_000706355.1) or (B21_RS08430 or B21_RS12050 or WP_000789751.1)
   MetaNetX MNXR2756

4. Isocitrate:NADP+ Oxidoreductase (Decarboxylating) Ec:1.1.1.42
   Isocitrate + NADP+ ⇌ oxalatosuccinate(3-) + H+ + NADPH  (cytosol)
   Genes: B21_RS06035
   KEGG R01899; MetaNetX MNXR105340

5. Oxalosuccinate:NADP+ Oxidoreductase (Decarboxylating) Ec:1.1.1.42
   oxalatosuccinate(3-) + H+ → 2-Oxoglutarate + CO2  (cytosol)
   Genes: B21_RS06035
   KEGG R00268; MetaNetX MNXR105305